One subsystem of AGORA2 Streptococcus parauberis KRS 02083, a genome-scale metabolic model of Streptococcus parauberis KRS 02083, version 2.01: 5 reactions and 12 genes.

1. Citrate Lyase, EC 4.1.3.6
   Citrate => Acetate + Oxaloacetate  (cytosol)
   Genes: SPJ1_RS07725 or SPJ1_RS07730 or SPJ1_RS07720

2. ITP oxaloacetate carboxy lyase adding ITP phosphoenolpyruvate forming, irreversible
   ITP(3-) + Oxaloacetate => CO2 + IDP(3-) + Phosphoenolpyruvate  (cytosol)
   Genes: SPJ1_RS06175 or WP_003106939.1

3. phosphoenolpyruvate carboxykinase, EC 4.1.1.49
   ATP + Oxaloacetate => ADP + CO2 + Phosphoenolpyruvate  (cytosol)
   Genes: SPJ1_RS07745

4. malic enzyme (NAD), EC 1.1.1.38
   L-malate + NAD+ => CO2 + NADH + Pyruvate  (cytosol)
   Genes: (SPJ1_RS08555 or WP_004235353.1) or WP_003108038.1

5. succinate dehydrogenase, EC 1.3.5.2
   FAD + Succinate <=> FADH2 + Fumarate  (cytosol)
   Genes: SPJ1_RS03400 or WP_004235131.1 or SPJ1_RS06650

Genes: SPJ1_RS07725, SPJ1_RS07730, SPJ1_RS07720, SPJ1_RS08555, WP_004235353.1, WP_003108038.1, SPJ1_RS06175, WP_003106939.1, SPJ1_RS07745, SPJ1_RS03400, WP_004235131.1, SPJ1_RS06650

Subsystem: Citric acid cycle